One subsystem of Lactobacillus reuteri strain KLR3003 (Tjmoutinho/Lactobacillus), a genome-scale metabolic model of Limosilactobacillus reuteri: 88 reactions and 59 genes.
The model file names no subsystems; reactions are grouped by the subsystem or pathway that their identifiers have in BiGG, VMH, KEGG or MetaCyc, so a group may be only a fragment of its pathway.

1. hydrogenase (ubiquinone-8: 2 protons), EC 1.18.99.1
   2 H+ [cytosol] + H2 [cytosol] + Ubiquinone-8 [cytosol] => 2 H+ [extracellular] + Ubiquinol-8 [cytosol]
   Genes: 1598_._300_._peg_._607

2. L-methionine R-oxide transport via ABC system
   H2O [cytosol] + ATP [cytosol] + L-methionine R-oxide [extracellular] => ADP [cytosol] + Phosphate [cytosol] + H+ [cytosol] + L-methionine R-oxide [cytosol]
   Genes: (1598_._300_._peg_._1205 or 1598_._300_._peg_._1587 or 1598_._300_._peg_._1724) and 1598_._300_._peg_._1585

3. Lead (Pb+2) ABC transporter
   H2O [cytosol] + ATP [cytosol] + Pb [cytosol] => ADP [cytosol] + Phosphate [cytosol] + H+ [cytosol] + Pb [extracellular]
   Genes: 1598_._300_._peg_._1120 or 1598_._300_._peg_._1320 or 1598_._300_._peg_._1552 or 1598_._300_._peg_._1616

4. glycine transport in/out via proton symport, EC 2.A.3.1.-
   Glycine [extracellular] + H+ [extracellular] <=> Glycine [cytosol] + H+ [cytosol]
   Genes: 1598_._300_._peg_._1139 or 1598_._300_._peg_._726

5. salicin transport via PEP:Pyr PTS
   Phosphoenolpyruvate [cytosol] + Salicin [extracellular] <=> Pyruvate [cytosol] + Salicin-6P [cytosol]
   Genes: 1598_._300_._peg_._1024 or 1598_._300_._peg_._1395

6. D-glucosamine transport via PEP:Pyr PTS
   Phosphoenolpyruvate [cytosol] + GLUM [extracellular] <=> Pyruvate [cytosol] + D-Glucosamine phosphate [cytosol]
   Genes: 1598_._300_._peg_._1024 or 1598_._300_._peg_._1395

7. D-fructose transport via PEP:Pyr PTS
   Phosphoenolpyruvate [cytosol] + D-Fructose [extracellular] <=> Pyruvate [cytosol] + D-fructose-1-phosphate [cytosol]
   Genes: 1598_._300_._peg_._1024 or 1598_._300_._peg_._1395

8. mannitol transport via PEP:Pyr PTS
   Phosphoenolpyruvate [cytosol] + D-Mannitol [extracellular] <=> Pyruvate [cytosol] + D-mannitol-1-phosphate [cytosol]
   Genes: 1598_._300_._peg_._1024 or 1598_._300_._peg_._1395

9. maltose transport via PEP:Pyr PTS
   Phosphoenolpyruvate [cytosol] + Maltose [extracellular] <=> Pyruvate [cytosol] + maltose-6-phosphate [cytosol]
   Genes: 1598_._300_._peg_._1024 or 1598_._300_._peg_._1395

10. sucrose transport via PEP:Pyr PTS
   Phosphoenolpyruvate [cytosol] + Sucrose [extracellular] <=> Pyruvate [cytosol] + 6-Phosphosucrose [cytosol]
   Genes: 1598_._300_._peg_._1024 or 1598_._300_._peg_._1395

11. Galactitol transport via PEP:Pyr PTS
   Phosphoenolpyruvate [cytosol] + Dulcose [extracellular] <=> Pyruvate [cytosol] + Galactitol 1-phosphate [cytosol]
   Genes: (1598_._300_._peg_._1024 or 1598_._300_._peg_._1395) and 1598_._300_._peg_._1263

12. N-Acetyl-D-glucosamine transport via PEP:Pyr PTS
   Phosphoenolpyruvate [cytosol] + N-Acetyl-D-glucosamine [extracellular] <=> Pyruvate [cytosol] + N-Acetyl-D-glucosamine 6-phosphate [cytosol]
   Genes: 1598_._300_._peg_._1024 or 1598_._300_._peg_._1395

13. arbutin transport via PEP:Pyr PTS
   Phosphoenolpyruvate [cytosol] + Ursin [extracellular] <=> Pyruvate [cytosol] + Arbutin-6P [cytosol]
   Genes: 1598_._300_._peg_._1024 or 1598_._300_._peg_._1395

14. D-sorbitol transport via PEP:Pyr PTS
   Phosphoenolpyruvate [cytosol] + Sorbitol [extracellular] <=> Pyruvate [cytosol] + Sorbitol 6-phosphate [cytosol]
   Genes: 1598_._300_._peg_._1024 or 1598_._300_._peg_._1395

15. D-mannose transport via PEP:Pyr PTS
   Phosphoenolpyruvate [cytosol] + D-Mannose [extracellular] <=> Pyruvate [cytosol] + D-mannose-6-phosphate [cytosol]
   Genes: 1598_._300_._peg_._1024 or 1598_._300_._peg_._1395

16. D-glucose transport via PEP:Pyr PTS
   D-Glucose [extracellular] + Phosphoenolpyruvate [cytosol] <=> Pyruvate [cytosol] + D-glucose-6-phosphate [cytosol]
   Genes: 1598_._300_._peg_._1024 or 1598_._300_._peg_._1395

17. trehalose transport via PEP:Pyr PTS
   Phosphoenolpyruvate [cytosol] + TRHL [extracellular] <=> Pyruvate [cytosol] + Trehalose 6-phosphate [cytosol]
   Genes: 1598_._300_._peg_._1024 or 1598_._300_._peg_._1395

18. cellobiose transport via PEP:Pyr PTS
   Phosphoenolpyruvate [cytosol] + CELB [extracellular] <=> Pyruvate [cytosol] + cellobiose 6-phoshate [cytosol]
   Genes: 1598_._300_._peg_._1846

19. Cadmium-translocating P-type ATPase, EC 3.6.3.3, 3.6.3.46, 3.A.3.-.-
   H2O [cytosol] + ATP [cytosol] + Cd2+ [cytosol] => ADP [cytosol] + Phosphate [cytosol] + H+ [cytosol] + Cd2+ [extracellular]
   Genes: 1598_._300_._peg_._1120 or 1598_._300_._peg_._1320 or 1598_._300_._peg_._1552 or 1598_._300_._peg_._1616

20. H2Ot5
   H2O [cytosol] => H2O [extracellular]

21. Na+/glutamate symport
   L-Glutamate [extracellular] + Na+ [extracellular] <=> L-Glutamate [cytosol] + Na+ [cytosol]
   Genes: 1598_._300_._peg_._337

22. L-arabinose transport via proton symport
   H+ [extracellular] + L-Arabinose [extracellular] <=> H+ [cytosol] + L-Arabinose [cytosol]
   Genes: 1598_._300_._peg_._1112

23. D-gluconate transport via proton symport, reversible
   H+ [extracellular] + GLCN [extracellular] <=> H+ [cytosol] + GLCN [cytosol]
   Genes: 1598_._300_._peg_._843 or 1598_._300_._peg_._844

24. Ammonia transport via diffusion
   NH3 [extracellular] <=> NH3 [cytosol]
   Genes: 1598_._300_._peg_._1627

25. arginine/ornithine antiporter
   L-Arginine [extracellular] + Ornithine [cytosol] <=> L-Arginine [cytosol] + Ornithine [extracellular]
   Genes: 1598_._300_._peg_._1132 or 1598_._300_._peg_._1133 or 1598_._300_._peg_._1589 or 1598_._300_._peg_._1654 or 1598_._300_._peg_._407 or 1598_._300_._peg_._408

26. iron (II) transport via ABC system
   H2O [cytosol] + ATP [cytosol] + Fe2+ [extracellular] => ADP [cytosol] + Phosphate [cytosol] + H+ [cytosol] + Fe2+ [cytosol]
   Genes: 1598_._300_._peg_._1002

27. phosphate-transporting ATPase, EC 3.6.3.27, 3.A.1.7.-, 7.3.2.1
   H2O [cytosol] + ATP [cytosol] + Phosphate [extracellular] <=> ADP [cytosol] + 2 Phosphate [cytosol] + H+ [cytosol]
   Genes: 1598_._300_._peg_._755 and 1598_._300_._peg_._756 and 1598_._300_._peg_._757 and 1598_._300_._peg_._758

28. nonpolar-amino-acid-transporting ATPase, EC 3.6.3.22
   H2O [cytosol] + ATP [cytosol] + L-Methionine [extracellular] => ADP [cytosol] + Phosphate [cytosol] + L-Methionine [cytosol] + H+ [cytosol]
   Genes: (1598_._300_._peg_._1205 or 1598_._300_._peg_._1587 or 1598_._300_._peg_._1724) and 1598_._300_._peg_._1585

29. cytochrome oxidase bo3 (ubiquinol-8: 2.5 protons)
   0.5 O2 [cytosol] + 2.5 H+ [cytosol] + Ubiquinol-8 [cytosol] => H2O [cytosol] + 2.5 H+ [extracellular] + Ubiquinone-8 [cytosol]
   Genes: 1598_._300_._peg_._607 and 1598_._300_._peg_._608

30. zinc transport via ABC system, EC 3.A.1.15.-, 7.2.2.s
   H2O [cytosol] + ATP [cytosol] + Zn2+ [extracellular] => ADP [cytosol] + Phosphate [cytosol] + Zn2+ [cytosol] + H+ [cytosol]
   Genes: 1598_._300_._peg_._1860

31. NADH dehydrogenase (demethylmenaquinone-8 & 2.8 protons), EC 1.6.5.3
   NADH [cytosol] + 3.8 H+ [cytosol] + 2-Demethylmenaquinone 8 [cytosol] <=> NAD [cytosol] + 2.8 H+ [extracellular] + 2-Demethylmenaquinol 8 [cytosol]
   Genes: 1598_._300_._peg_._23 or 1598_._300_._peg_._25

32. D-serine transport via proton symport, EC 2.A.3.1.-
   H+ [extracellular] + D-Serine [extracellular] <=> H+ [cytosol] + D-Serine [cytosol]
   Genes: 1598_._300_._peg_._1139 or 1598_._300_._peg_._726

33. SERt2, EC 2.A.42.-.-
   L-Serine [extracellular] + H+ [extracellular] <=> L-Serine [cytosol] + H+ [cytosol]
   Genes: 1598_._300_._peg_._1139 or 1598_._300_._peg_._726

34. D-xylose transport in via proton symport
   H+ [extracellular] + Xylose [extracellular] <=> H+ [cytosol] + Xylose [cytosol]
   Genes: 1598_._300_._peg_._1112

35. D-methionine transport via ABC system, EC 7.4.2.j
   H2O [cytosol] + ATP [cytosol] + D-Methionine [extracellular] => ADP [cytosol] + Phosphate [cytosol] + H+ [cytosol] + D-Methionine [cytosol]
   Genes: (1598_._300_._peg_._1205 or 1598_._300_._peg_._1587 or 1598_._300_._peg_._1724) and 1598_._300_._peg_._1585

36. Xanthine ion-coupled transport, EC 2.A.40.-.-
   H+ [extracellular] + XAN [extracellular] <=> H+ [cytosol] + XAN [cytosol]
   Genes: 1598_._300_._peg_._405

37. NADH dehydrogenase (ubiquinone-8 & 3.5 protons), EC 1.6.5.3
   NADH [cytosol] + 4.5 H+ [cytosol] + Ubiquinone-8 [cytosol] <=> NAD [cytosol] + 3.5 H+ [extracellular] + Ubiquinol-8 [cytosol]
   Genes: 1598_._300_._peg_._23 or 1598_._300_._peg_._25

38. riboflavin transport in via proton symport
   H+ [extracellular] + Riboflavin [extracellular] <=> H+ [cytosol] + Riboflavin [cytosol]
   Genes: 1598_._300_._peg_._167

39. D-alanine transport via proton symport, EC 2.A.3.1.-
   H+ [extracellular] + D-Alanine [extracellular] <=> H+ [cytosol] + D-Alanine [cytosol]
   Genes: (1598_._300_._peg_._1139 or 1598_._300_._peg_._726) or (1598_._300_._peg_._1139 or 1598_._300_._peg_._726)

40. D-galactose transport in via proton symport
   H+ [extracellular] + Galactose [extracellular] <=> H+ [cytosol] + Galactose [cytosol]
   Genes: 1598_._300_._peg_._1112 or 1598_._300_._peg_._254

41. cytosine transport in via proton symport
   H+ [extracellular] + Cytosine [extracellular] <=> H+ [cytosol] + Cytosine [cytosol]
   Genes: 1598_._300_._peg_._673

42. Na+/malate symporter
   L-Malate [extracellular] + Na+ [extracellular] <=> L-Malate [cytosol] + Na+ [cytosol]
   Genes: 1598_._300_._peg_._2003

43. Maltose permease MAL31, EC 2.A.56.-.-
   H+ [extracellular] + L-Malate [extracellular] <=> H+ [cytosol] + L-Malate [cytosol]
   Genes: 1598_._300_._peg_._2003

44. L-lysine reversible transport via proton symport
   L-Lysine [extracellular] + H+ [extracellular] <=> L-Lysine [cytosol] + H+ [cytosol]
   Genes: 1598_._300_._peg_._2032

45. ATP phosphohydrolase (ferric-ion-transporting), EC 3.6.3.30, 7.2.2.e
   H2O [cytosol] + ATP [cytosol] + fe3 [extracellular] => ADP [cytosol] + Phosphate [cytosol] + H+ [cytosol] + fe3 [cytosol]

46. Proton sodium antiport
   H+ [cytosol] + Na+ [extracellular] <=> H+ [extracellular] + Na+ [cytosol]
   Genes: 1598_._300_._peg_._1878 or 1598_._300_._peg_._1269 or (1598_._300_._peg_._1269 and 1598_._300_._peg_._1714)

47. manganese transport in via proton symport, EC 2.A.55.-.-
   Mn2+ [extracellular] + H+ [extracellular] => Mn2+ [cytosol] + H+ [cytosol]
   Genes: 1598_._300_._peg_._1426 or 1598_._300_._peg_._770

48. cobalt transport in/out via permease (no H+)
   Co2+ [cytosol] <=> Co2+ [extracellular]
   Genes: 1598_._300_._peg_._402

49. Nitrate reductase (Ubiquinol-8), EC 1.7.99.4
   2 H+ [cytosol] + Nitrate [cytosol] + Ubiquinol-8 [cytosol] => H2O [cytosol] + 2 H+ [extracellular] + Nitrite [cytosol] + Ubiquinone-8 [cytosol]
   Genes: 1598_._300_._peg_._696 and 1598_._300_._peg_._697 and 1598_._300_._peg_._698 and 1598_._300_._peg_._699

50. Nitrate reductase (Menaquinol-8)
   2 H+ [cytosol] + Nitrate [cytosol] + Menaquinol 8 [cytosol] <=> H2O [cytosol] + 2 H+ [extracellular] + Nitrite [cytosol] + Menaquinone 8 [cytosol]
   Genes: 1598_._300_._peg_._696 and 1598_._300_._peg_._697 and 1598_._300_._peg_._698 and 1598_._300_._peg_._699

51. NADH dehydrogenase (menaquinone-8 & 2 protons), EC 1.6.5.3
   NADH [cytosol] + 3 H+ [cytosol] + Menaquinone 8 [cytosol] => NAD [cytosol] + 2 H+ [extracellular] + Menaquinol 8 [cytosol]
   Genes: 1598_._300_._peg_._23 or 1598_._300_._peg_._25

52. cytochrome oxidase bd (menaquinol-8: 2 protons)
   0.5 O2 [cytosol] + 2 H+ [cytosol] + Menaquinol 8 [cytosol] => H2O [cytosol] + 2 H+ [extracellular] + Menaquinone 8 [cytosol]
   Genes: 1598_._300_._peg_._607 or 1598_._300_._peg_._608

53. L-methionine S-oxide transport via ABC system
   H2O [cytosol] + ATP [cytosol] + L-Methionine S-oxide [extracellular] => ADP [cytosol] + Phosphate [cytosol] + H+ [cytosol] + L-Methionine S-oxide [cytosol]
   Genes: (1598_._300_._peg_._1205 or 1598_._300_._peg_._1587 or 1598_._300_._peg_._1724) and 1598_._300_._peg_._1585

54. chlorideion transport out via diffusion
   Cl- [cytosol] <=> Cl- [extracellular]
   Genes: 1598_._300_._peg_._1063

55. Transport of a-ketoglutarate, extracellular, EC 2.A.1.6.-
   2-Oxoglutarate [extracellular] + H+ [extracellular] <=> 2-Oxoglutarate [cytosol] + H+ [cytosol]
   Genes: 1598_._300_._peg_._2003

56. Mercury (Hg+2) ABC transporter
   H2O [cytosol] + ATP [cytosol] + Hg2+ [cytosol] => ADP [cytosol] + Phosphate [cytosol] + H+ [cytosol] + Hg2+ [extracellular]
   Genes: 1598_._300_._peg_._1120 or 1598_._300_._peg_._1320 or 1598_._300_._peg_._1552 or 1598_._300_._peg_._1616

57. Hypoxanthine ion-coupled transport
   H+ [extracellular] + HYXN [extracellular] <=> H+ [cytosol] + HYXN [cytosol]
   Genes: 1598_._300_._peg_._1095

58. Biotin ABC transporter
   H2O [cytosol] + ATP [cytosol] + BIOT [extracellular] => ADP [cytosol] + Phosphate [cytosol] + H+ [cytosol] + BIOT [cytosol]
   Genes: 1598_._300_._peg_._1360

59. O2 transport via diffusion
   O2 [extracellular] <=> O2 [cytosol]

60. Uracil permease, EC 2.A.40.-.-
   H+ [extracellular] + Uracil [extracellular] <=> H+ [cytosol] + Uracil [cytosol]
   Genes: 1598_._300_._peg_._1027

61. ATP phosphohydrolase (polar-amino-acid-importing), EC 3.6.3.21, 7.4.2.1
   H2O [cytosol] + ATP [cytosol] + L-Glutamine [extracellular] => ADP [cytosol] + Phosphate [cytosol] + L-Glutamine [cytosol] + H+ [cytosol]
   Genes: 1598_._300_._peg_._2021

62. Potassium uptake, EC 1.A.1.-.-
   K+ [extracellular] <=> K+ [cytosol]
   Genes: 1598_._300_._peg_._297

63. thiamine transport via ABC system, EC 7.6.2.p
   H2O [cytosol] + ATP [cytosol] + Thiamin [extracellular] => ADP [cytosol] + Phosphate [cytosol] + H+ [cytosol] + Thiamin [cytosol]
   Genes: 1598_._300_._peg_._1271 and 1598_._300_._peg_._1272

64. CO2 transporter via diffusion
   CO2 [extracellular] <=> CO2 [cytosol]

65. HISt2
   H+ [extracellular] + L-Histidine [extracellular] => H+ [cytosol] + L-Histidine [cytosol]

66. L-tryptophan transport in via proton symport, EC 2.A.3.1.-
   L-Tryptophan [extracellular] + H+ [extracellular] => L-Tryptophan [cytosol] + H+ [cytosol]

67. calcium transport in/out via proton antiporter, EC 2.A.19.-.-
   Ca2+ [extracellular] + H+ [cytosol] => Ca2+ [cytosol] + H+ [extracellular]

68. spermidine transport via ABC system, EC 3.6.3.31
   H2O [cytosol] + ATP [cytosol] + Spermidine [extracellular] => ADP [cytosol] + Phosphate [cytosol] + H+ [cytosol] + Spermidine [cytosol]

69. TYRt6, EC 2.A.3.1.-
   H+ [extracellular] + L-Tyrosine [extracellular] => H+ [cytosol] + L-Tyrosine [cytosol]

70. ATP phosphohydrolase (polar-amino-acid-importing), EC 3.6.3.21
   H2O [cytosol] + ATP [cytosol] + L-Cysteine [extracellular] => ADP [cytosol] + Phosphate [cytosol] + H+ [cytosol] + L-Cysteine [cytosol]

71. 4-Hydroxybenzoate transport via proton symport
   H+ [extracellular] + 4-Hydroxybenzoate [extracellular] => H+ [cytosol] + 4-Hydroxybenzoate [cytosol]

72. NADP transporter
   NADP [extracellular] => NADP [cytosol]

73. Branched chain amino acid:H+ symporter (Leucine)
   H+ [extracellular] + L-Leucine [extracellular] => H+ [cytosol] + L-Leucine [cytosol]

74. CoA transporter
   CoA [extracellular] => CoA [cytosol]

75. folate transport via proton simport
   H+ [extracellular] + Folate [extracellular] => H+ [cytosol] + Folate [cytosol]

76. sulfate transport in via proton symport, EC 2.A.53.-.-
   Sulfate [extracellular] + H+ [extracellular] => Sulfate [cytosol] + H+ [cytosol]

77. oxidized glutathione irreversible uniport
   Oxidized glutathione [extracellular] => Oxidized glutathione [cytosol]

78. PHEt6, EC 2.A.3.1.-
   L-Phenylalanine [extracellular] + H+ [extracellular] => L-Phenylalanine [cytosol] + H+ [cytosol]

79. Guanosine ion-coupled transport
   H+ [extracellular] + Guanosine [extracellular] => H+ [cytosol] + Guanosine [cytosol]

80. L-valine transport in via proton symport
   H+ [extracellular] + L-Valine [extracellular] => H+ [cytosol] + L-Valine [cytosol]

81. Branched chain amino acid:H+ symporter (Isoleucine)
   H+ [extracellular] + L-Isoleucine [extracellular] => H+ [cytosol] + L-Isoleucine [cytosol]

82. Heme transport via ABC system
   H2O [cytosol] + ATP [cytosol] + Heme [extracellular] => ADP [cytosol] + Phosphate [cytosol] + Heme [cytosol] + H+ [cytosol]

83. Octadecanoate transport via proton symport
   H+ [extracellular] + ocdca [extracellular] => H+ [cytosol] + ocdca [cytosol]

84. Menaquinone transport
   Menaquinone 7 [extracellular] => Menaquinone 7 [cytosol]

85. Copper transport via ABC system
   H2O [cytosol] + ATP [cytosol] + Cu2+ [extracellular] => ADP [cytosol] + Phosphate [cytosol] + Cu2+ [cytosol] + H+ [cytosol]
   Genes: 1598_._300_._peg_._1120 or 1598_._300_._peg_._1320 or 1598_._300_._peg_._1552 or 1598_._300_._peg_._1616

86. Copper-transporting ATPase, EC 3.6.3.-, 3.6.3.4, 3.A.3.-.-
   H2O [cytosol] + ATP [cytosol] + Cu2+ [cytosol] => ADP [cytosol] + Phosphate [cytosol] + Cu2+ [extracellular] + H+ [cytosol]
   Genes: 1598_._300_._peg_._1120 or 1598_._300_._peg_._1320 or 1598_._300_._peg_._1552 or 1598_._300_._peg_._1616

87. Mg2+-importing ATPase, EC 3.6.3.2, 7.2.2.m
   H2O [cytosol] + ATP [cytosol] + Mg [extracellular] => ADP [cytosol] + Phosphate [cytosol] + H+ [cytosol] + Mg [cytosol]

88. magnesium transport in/out via permease (no H+), EC 1.A.35.-.-
   Mg [cytosol] <=> Mg [extracellular]
   Genes: 1598_._300_._peg_._402

Genes: 1598_._300_._peg_._607, 1598_._300_._peg_._1205, 1598_._300_._peg_._1587, 1598_._300_._peg_._1724, 1598_._300_._peg_._1585, 1598_._300_._peg_._1120, 1598_._300_._peg_._1320, 1598_._300_._peg_._1552, 1598_._300_._peg_._1616, 1598_._300_._peg_._1139, 1598_._300_._peg_._726, 1598_._300_._peg_._1024, 1598_._300_._peg_._1395, 1598_._300_._peg_._337, 1598_._300_._peg_._1112, 1598_._300_._peg_._843, 1598_._300_._peg_._844, 1598_._300_._peg_._1627, 1598_._300_._peg_._1132, 1598_._300_._peg_._1133, 1598_._300_._peg_._1589, 1598_._300_._peg_._1654, 1598_._300_._peg_._407, 1598_._300_._peg_._408, 1598_._300_._peg_._1002, 1598_._300_._peg_._755, 1598_._300_._peg_._756, 1598_._300_._peg_._757, 1598_._300_._peg_._758, 1598_._300_._peg_._608, 1598_._300_._peg_._1860, 1598_._300_._peg_._23, 1598_._300_._peg_._25, 1598_._300_._peg_._1263, 1598_._300_._peg_._405, 1598_._300_._peg_._167, 1598_._300_._peg_._254, 1598_._300_._peg_._673, 1598_._300_._peg_._2003, 1598_._300_._peg_._2032, 1598_._300_._peg_._1878, 1598_._300_._peg_._1269, 1598_._300_._peg_._1714, 1598_._300_._peg_._696, 1598_._300_._peg_._697, 1598_._300_._peg_._698, 1598_._300_._peg_._699, 1598_._300_._peg_._1426, 1598_._300_._peg_._770, 1598_._300_._peg_._402, 1598_._300_._peg_._1063, 1598_._300_._peg_._1095, 1598_._300_._peg_._1360, 1598_._300_._peg_._1027, 1598_._300_._peg_._2021, 1598_._300_._peg_._297, 1598_._300_._peg_._1271, 1598_._300_._peg_._1272, 1598_._300_._peg_._1846

Subsystem: Transport